One subsystem of BL (cumbof/muODE), a genome-scale metabolic model of an organism or community that the file does not name: 3 reactions and 2 genes.

- L-Glutamine + D-fructose-6-phosphate ⇌ L-Glutamate + D-Glucosamine phosphate in the cytosol. L-glutamine:D-fructose-6-phosphate isomerase (deaminating) (EC 2.6.1.16), encoded by CP001095_1_2082.
- L-Glutamine + 6-O-phosphonato-beta-D-fructofuranose ⇌ L-Glutamate + D-Glucosamine phosphate in the cytosol. L-glutamine:D-fructose-6-phosphate isomerase (deaminating) (EC 2.6.1.16), encoded by CP001095_1_2082.
- D-Glucosamine1-phosphate ⇌ D-Glucosamine phosphate in the cytosol. D-Glucosamine 1-phosphate 1,6-phosphomutase (EC 5.4.2.10), encoded by CP001095_1_2095.

Subsystem: CMP-legionaminate biosynthesis I